One subsystem of BiGGr 562_19193, a genome-scale metabolic model of Escherichia coli (genome 562.19193): 145 reactions and 133 genes.
The model file names no subsystems; reactions are grouped by the subsystem or pathway that their identifiers have in BiGG, VMH, KEGG or MetaCyc, so a group may be only a fragment of its pathway.

1. 3,4-Dihydroxy-2-butanone-4-phosphate synthase, EC 4.1.99.12
   D-ribulose 5-phosphate(2-) => (2S)-2-hydroxy-3-oxobutyl phosphate(2-) + formate + hydron  (cytosol)
   Genes: JJELMMLE_03386
   Rhea 18457

2. 5-amino-6-(5-phosphoribosylamino)uracil reductase, EC 1.1.1.193
   5-amino-6-(5-phospho-D-ribosylamino)uracil(2-) + hydron + NADPH(4-) => 5-amino-6-(5-phosphoribitylamino)uracil(2-) + NADP(3-)  (cytosol)
   Genes: JJELMMLE_00416
   Rhea 17845

3. pyrimidine phosphatase, EC 3.1.3.-, 3.1.3.104
   5-amino-6-(5-phosphoribitylamino)uracil(2-) + H2O => 5-amino-6-(D-ribitylamino)uracil + phosphate  (cytosol)
   Genes: JJELMMLE_00896 or JJELMMLE_04190
   Rhea 25197

4. glutathione oxidoreductase, EC 1.8.1.7
   glutathione disulfide(2-) + hydron + NADPH(4-) <=> 2 glutathionate(1-) + NADP(3-)  (cytosol)
   Genes: JJELMMLE_03860
   Rhea 11740

5. formaldehyde glutathione ligase (spontaneous), EC 4.4.1.22
   formaldehyde + glutathionate(1-) <=> S-(hydroxymethyl)glutathione(1-)  (cytosol)
   Genes: none (spontaneous)
   Rhea 22488

6. formaldehyde dehydrogenase, EC 1.1.1, 1.1.1.284
   S-(hydroxymethyl)glutathione(1-) + NAD(1-) <=> S-formylglutathionate(1-) + hydron + NADH(2-)  (cytosol)
   Genes: JJELMMLE_00367
   Rhea 19985

7. S-Formylglutathione hydralase, EC 3.1.2.12
   S-formylglutathionate(1-) + H2O => formate + glutathionate(1-) + hydron  (cytosol)
   Genes: JJELMMLE_02314 or JJELMMLE_00366
   Rhea 14961

8. coproporphyrinogen oxidase (O2 required), EC 1.3.3.3
   coproporphyrinogen III(4-) + 2 hydron + dioxygen => 2 CO2 + 2 H2O + protoporphyrinogen(2-)  (cytosol)
   Genes: JJELMMLE_02635
   Rhea 18257

9. protoporphyrinogen oxidase (aerobic), EC 1.3.3.4
   1.5 dioxygen + protoporphyrinogen(2-) => 3 H2O + protoporphyrinate  (cytosol)
   Genes: JJELMMLE_04226

10. Ferrochelatase, EC 4.99.1.1
   iron(2+) + protoporphyrinate => 2 hydron + ferroheme b(2-)  (cytosol)
   Genes: JJELMMLE_00479 or JJELMMLE_02630 or JJELMMLE_01077
   Rhea 22584

11. uroporphyrinogen decarboxylase (uroporphyrinogen III), EC 4.1.1.37
   4 hydron + uroporphyrinogen III(8-) => 4 CO2 + coproporphyrinogen III(4-)  (cytosol)
   Genes: JJELMMLE_04386
   Rhea 19865

12. Oxygen Independent coproporphyrinogen-III oxidase, EC 1.3.98.3, 1.3.99.22
   2 (S)-S-adenosyl-L-methionine + coproporphyrinogen III(4-) => 2 CO2 + 2 5'-deoxyadenosine + 2 L-methionine + protoporphyrinogen(2-)  (cytosol)
   Genes: JJELMMLE_04243

13. 5'-deoxyadenosine nuclosidase
   5'-deoxyadenosine + H2O => 5-deoxy-D-ribose + adenine  (cytosol)
   Genes: JJELMMLE_00157

14. protoporphyrinogen oxidase (anaerobic), EC 1.3.3.4
   3 fumarate(2-) + protoporphyrinogen(2-) => protoporphyrinate + 3 succinate(2-)  (cytosol)
   Genes: JJELMMLE_04226

15. thiamine-phosphate diphosphorylase, EC 2.5.1.3
   4-amino-2-methyl-5-diphosphonatooxymethylpyrimidine(3-) + 4-methyl-5-(2-phosphonatooxyethyl)thiazole(2-) + hydron => diphosphate(3-) + thiamine(1+) monophosphate(2-)  (cytosol)
   Genes: JJELMMLE_04382
   Rhea 22328

16. (L-seryl)adenylate synthase
   ATP(4-) + hydron + L-serine <=> diphosphate(3-) + L-seryl-AMP  (cytosol)
   Genes: JJELMMLE_00640
   Rhea 28570

17. enterochelin synthase
   3 2,3-dihydroxybenzoyl 5'-adenylate(1-) + 3 L-seryl-AMP => 6 adenosine 5'-monophosphate(2-) + enterobactin + 9 hydron  (cytosol)
   Genes: JJELMMLE_00636
   Rhea 28566

18. phosphopantothenoylcysteine decarboxylase, EC 4.1.1.36
   N-[(R)-4-phosphonatopantothenoyl]-L-cysteinate(3-) + hydron => CO2 + D-pantetheine 4'-phosphate(2-)  (cytosol)
   Genes: JJELMMLE_04014
   Rhea 16793

19. pantetheine-phosphate adenylyltransferase, EC 2.7.7.3
   ATP(4-) + hydron + D-pantetheine 4'-phosphate(2-) => 3'-dephospho-CoA(2-) + diphosphate(3-)  (cytosol)
   Genes: JJELMMLE_04009
   Rhea 19801

20. dephospho-CoA kinase, EC 2.7.1.24
   ATP(4-) + 3'-dephospho-CoA(2-) => ADP(3-) + coenzyme A(4-) + hydron  (cytosol)
   Genes: JJELMMLE_00100
   Rhea 18245

21. ThDP adenylyl transferase, EC 2.7.7
   ADP(3-) + hydron + thiamine(1+) diphosphate(3-) => adenosine thiamine triphosphate(2-) + phosphate  (cytosol)
   Rhea 35243

22. o-succinylbenzoate-CoA ligase, EC 6.2.1.26
   ATP(4-) + coenzyme A(4-) + 2-succinatobenzoate => adenosine 5'-monophosphate(2-) + diphosphate(3-) + 4-(2-carboxyphenyl)-4-oxobutanoyl-CoA(5-)  (cytosol)
   Genes: JJELMMLE_02411
   Rhea 17009

23. 1,4-dihydroxy-2-napthoyl-CoA synthase
   hydron + 4-(2-carboxyphenyl)-4-oxobutanoyl-CoA(5-) => 1,4-dihydroxy-2-naphthoyl-CoA(4-) + H2O  (cytosol)
   Genes: JJELMMLE_02413
   Rhea 26562

24. 1,4-dihydroxy-2-napthoyl-CoA thioesterase
   1,4-dihydroxy-2-naphthoyl-CoA(4-) + H2O => coenzyme A(4-) + 1,4-dihydroxy-2-naphthoate + hydron  (cytosol)
   Genes: JJELMMLE_01795
   Rhea 26309

25. 1,4-dihydroxy-2-naphthoate octaprenyltransferase, EC 2.5.1.74
   1,4-dihydroxy-2-naphthoate + hydron + all-trans-octaprenyl diphosphate(3-) => 2-demethylmenaquinol-8 + CO2 + diphosphate(3-)  (cytosol)
   Genes: JJELMMLE_04315
   Rhea 30099

26. S-adenosylmethione:2-demthylmenaquinole methyltransferase (menaquinone 8), EC 2.1.1.163
   2-demethylmenaquinol-8 + (S)-S-adenosyl-L-methionine => S-adenosyl-L-homocysteine zwitterion + hydron + menaquinol-8  (cytosol)
   Genes: JJELMMLE_04211

27. nicotinamide-nucleotide adenylyltransferase, EC 2.7.7.1, 2.7.7.18
   ATP(4-) + hydron + NMN(-) => NAD(1-) + diphosphate(3-)  (cytosol)
   Genes: JJELMMLE_04790 or JJELMMLE_00693
   Rhea 21360

28. NAD kinase, EC 2.7.1.23
   ATP(4-) + NAD(1-) => ADP(3-) + hydron + NADP(3-)  (cytosol)
   Genes: JJELMMLE_02865
   Rhea 18629

29. 2,3-dihydro-2,3-dihydroxybenzoate dehydrogenase, EC 1.3.1.28
   2,3-dihydroxy-2,3-dihydrobenzoate + NAD(1-) <=> 2,3-dihydroxybenzoate + hydron + NADH(2-)  (cytosol)
   Genes: JJELMMLE_00650

30. 2,3-dihydroxybenzoate adenylate synthase, EC 2.7.7.58
   2,3-dihydroxybenzoate + ATP(4-) + hydron => 2,3-dihydroxybenzoyl 5'-adenylate(1-) + diphosphate(3-)  (cytosol)
   Genes: JJELMMLE_00648
   Rhea 20229

31. 1-deoxy-D-xylulose 5-phosphate synthase, EC 2.2.1.7
   glyceraldehyde 3-phosphate(2-) + hydron + pyruvate => CO2 + 1-deoxy-D-xylulose 5-phosphate(2-)  (cytosol)
   Genes: JJELMMLE_00422

32. 1-deoxy-D-xylulose reductoisomerase, EC 1.1.1.267
   1-deoxy-D-xylulose 5-phosphate(2-) + hydron + NADPH(4-) => 2-C-methyl-D-erythritol 4-phosphate(2-) + NADP(3-)  (cytosol)
   Genes: JJELMMLE_00169
   Rhea 13717

33. 2-C-methyl-D-erythritol 4-phosphate cytidylyltransferase, EC 2.7.7.60
   2-C-methyl-D-erythritol 4-phosphate(2-) + CTP(4-) + hydron => 4-CDP-2-C-methyl-D-erythritol(2-) + diphosphate(3-)  (cytosol)
   Genes: JJELMMLE_02975
   Rhea 13429

34. 4-(cytidine 5'-diphospho)-2-C-methyl-D-erythritol kinase, EC 2.7.1.148
   4-CDP-2-C-methyl-D-erythritol(2-) + ATP(4-) => 4-CDP-2-C-methyl-D-erythritol 2-phosphate(4-) + ADP(3-) + hydron  (cytosol)
   Genes: JJELMMLE_01294
   Rhea 18437

35. 2-C-methyl-D-erythritol 2,4-cyclodiphosphate synthase, EC 4.6.1.12
   4-CDP-2-C-methyl-D-erythritol 2-phosphate(4-) => 2-C-methyl-D-erythritol 2,4-cyclic diphosphate(2-) + cytidine 5'-monophosphate(2-)  (cytosol)
   Genes: JJELMMLE_02974
   Rhea 23864

36. nicotinate-nucleotide diphosphorylase (carboxylating), EC 2.4.2.19
   2 hydron + 5-O-phosphonato-alpha-D-ribofuranosyl diphosphate(5-) + quinolinate(2-) => CO2 + nicotinate D-ribonucleotide(2-) + diphosphate(3-)  (cytosol)
   Genes: JJELMMLE_00105
   Rhea 12733

37. Nicotinate-nucleotide dimethylbenzimidazole phosphoribosyltransferase, EC 2.4.2.21
   5,6-dimethylbenzimidazole + nicotinate D-ribonucleotide(2-) => alpha-ribazole 5'-phosphate(2-) + hydron + nicotinate  (cytosol)
   Genes: JJELMMLE_02146
   Rhea 11196

38. alpha-ribazole 5-phosphate phosphatase, EC 3.1.3.73
   alpha-ribazole 5'-phosphate(2-) + H2O => phosphate + alpha-ribazole  (cytosol)
   Genes: JJELMMLE_00692
   Rhea 24456

39. Adenosylcobalamin 5'-phosphate synthase, EC 2.7.8.26
   adenosylcobinamide guanosyl diphosphate(1-) + alpha-ribazole => cobamamide + guanosine 5'-monophosphate(2-) + hydron  (cytosol)
   Genes: JJELMMLE_02147
   Rhea 16049

40. cob(I)alamin adenosyltransferase, EC 2.5.1.17
   ATP(4-) + cob(I)alamin(1-) + hydron <=> cobamamide + triphosphate(4-)  (cytosol)
   Genes: JJELMMLE_01357

41. Cobinamide adenyltransferase, EC 2.5.1.17
   ATP(4-) + cobinamide + hydron <=> adenosylcobinamide + triphosphate(4-)  (cytosol)
   Genes: JJELMMLE_01357

42. Adenosyl cobinamide kinase, EC 2.7.1.156
   adenosylcobinamide + ATP(4-) => adenosylcobinamide phosphate(1-) + ADP(3-) + hydron  (cytosol)
   Genes: JJELMMLE_02148
   Rhea 15769

43. Adenosyl cobinamide phosphate guanyltransferase, EC 2.7.7.62
   adenosylcobinamide phosphate(1-) + GTP(4-) + hydron => adenosylcobinamide guanosyl diphosphate(1-) + diphosphate(3-)  (cytosol)
   Genes: JJELMMLE_02148
   Rhea 22712

44. Octaprenyl-hydroxybenzoate decarboxylase, EC 4.1.1.98
   4-hydroxy-3-octaprenylbenzoate + hydron => 2-octaprenylphenol + CO2  (cytosol)
   Genes: JJELMMLE_02458 and JJELMMLE_02967
   Rhea 27778

45. 2-Octaprenylphenol hydroxylase (anaerobic)
   2-octaprenylphenol + 2 ATP(4-) + 3 H2O + NAD(1-) => 3-(all-trans-octaprenyl)benzene-1,2-diol + 2 ADP(3-) + 3 hydron + NADH(2-) + 2 phosphate  (cytosol)

46. 2-octaprenyl-6-hydroxyphenol methylase, EC 2.1.1.222
   3-(all-trans-octaprenyl)benzene-1,2-diol + (S)-S-adenosyl-L-methionine => 2-methoxy-6-(all-trans-octaprenyl)phenol + S-adenosyl-L-homocysteine zwitterion + hydron  (cytosol)
   Genes: JJELMMLE_02385

47. 2-octaprenyl-6-methoxyphenol hydroxylase (NADPH)
   2-methoxy-6-(all-trans-octaprenyl)phenol + hydron + NADPH(4-) + dioxygen => 6-methoxy-2-octaprenylhydroquinone + H2O + NADP(3-)  (cytosol)
   Genes: JJELMMLE_03164
   Rhea 29407

48. 2-Octaprenyl-6-methoxy-benzoquinol methylase, EC 2.1.1.201
   6-methoxy-2-octaprenylhydroquinone + (S)-S-adenosyl-L-methionine => 5-methoxy-2-methyl-3-octaprenylhydroquinone + S-adenosyl-L-homocysteine zwitterion + hydron  (cytosol)
   Genes: JJELMMLE_04211

49. 2-Octaprenyl-3-methyl-6-methoxy-1,4-benzoquinol hydroxylase (anaerobic)
   5-methoxy-2-methyl-3-octaprenylhydroquinone + 2 ATP(4-) + 3 H2O + NAD(1-) => 3-demethylubiquinol-8 + 2 ADP(3-) + 3 hydron + NADH(2-) + 2 phosphate  (cytosol)

50. 3-Dimethylubiquinonol 3-methyltransferase, EC 2.1.1.64
   3-demethylubiquinol-8 + (S)-S-adenosyl-L-methionine => S-adenosyl-L-homocysteine zwitterion + hydron + ubiquinol-8  (cytosol)
   Genes: JJELMMLE_02385

51. 1-hydroxy-2-methyl-2-(E)-butenyl 4-diphosphate reductase (dmpp), EC 1.17.1.2
   (2E)-4-hydroxy-3-methylbut-2-enyl diphosphate(3-) + hydron + NADH(2-) => prenyl diphosphate(3-) + H2O + NAD(1-)  (cytosol)
   Genes: JJELMMLE_00027

52. dimethylallyltranstransferase, EC 2.5.1.1
   prenyl diphosphate(3-) + isopentenyl diphosphate(3-) => geranyl diphosphate(3-) + diphosphate(3-)  (cytosol)
   Genes: JJELMMLE_00423
   Rhea 22408

53. geranyltranstransferase, EC 2.5.1.10
   geranyl diphosphate(3-) + isopentenyl diphosphate(3-) => 2-trans,6-trans-farnesyl diphosphate(3-) + diphosphate(3-)  (cytosol)
   Genes: JJELMMLE_00423
   Rhea 19361

54. Undecaprenyl diphosphate synthase, EC 2.5.1, 2.5.1.31, 2.5.1.
   2-trans,6-trans-farnesyl diphosphate(3-) + 8 isopentenyl diphosphate(3-) => 8 diphosphate(3-) + ditrans,polycis-undecaprenyl diphosphate(3-)  (cytosol)
   Genes: JJELMMLE_00170
   Rhea 27551

55. Octaprenyl pyrophosphate synthase, EC 2.5.1.90
   2-trans,6-trans-farnesyl diphosphate(3-) + 5 isopentenyl diphosphate(3-) => all-trans-octaprenyl diphosphate(3-) + 5 diphosphate(3-)  (cytosol)
   Genes: JJELMMLE_03555
   Rhea 27798

56. Hydroxybenzoate octaprenyltransferase, EC 2.5.1.39
   4-hydroxybenzoate + all-trans-octaprenyl diphosphate(3-) => 4-hydroxy-3-octaprenylbenzoate + diphosphate(3-)  (cytosol)
   Genes: JJELMMLE_04435
   Rhea 27782

57. isopentenyl-diphosphate D-isomerase, EC 5.3.3.2
   isopentenyl diphosphate(3-) <=> prenyl diphosphate(3-)  (cytosol)
   Genes: JJELMMLE_03146
   Rhea 23284

58. NAD nucleosidase, EC 3.2.2.5, 3.2.2.6, 3.5.1.-
   H2O + NAD(1-) => ADP-D-ribose(2-) + hydron + nicotinamide  (cytosol)
   Rhea 16301

59. 1-hydroxy-2-methyl-2-(E)-butenyl 4-diphosphate reductase (ipdp), EC 1.17.1.2
   (2E)-4-hydroxy-3-methylbut-2-enyl diphosphate(3-) + hydron + NADH(2-) => H2O + isopentenyl diphosphate(3-) + NAD(1-)  (cytosol)
   Genes: JJELMMLE_00027

60. Pyridoxine 5'-phosphate synthase
   1-deoxy-D-xylulose 5-phosphate(2-) + NAD(1-) + 4-(phosphonatooxy)-L-threonine(2-) => CO2 + 2 H2O + hydron + NADH(2-) + pyridoxine 5'-phosphate(2-) + phosphate  (cytosol)
   Genes: JJELMMLE_02817 and JJELMMLE_00053

61. diaminohydroxyphosphoribosylaminopryrimidine deaminase (25drapp), EC 3.5.4.26
   2,5-diamino-6-(1-D-ribosylamino)pyrimidin-4(3H)-one 5'-phosphate(2-) + H2O + hydron => 5-amino-6-(5-phospho-D-ribosylamino)uracil(2-) + ammonium  (cytosol)
   Genes: JJELMMLE_00416

62. aspartate 1-decarboxylase, EC 4.1.1.11, 4.1.1.15
   L-aspartate(1-) + hydron => beta-alanine + CO2  (cytosol)
   Genes: JJELMMLE_00127
   Rhea 19497

63. pantothenate synthase, EC 6.3.2.1
   beta-alanine + ATP(4-) + (R)-pantoate => adenosine 5'-monophosphate(2-) + hydron + (R)-pantothenate + diphosphate(3-)  (cytosol)
   Genes: JJELMMLE_00129
   Rhea 10912

64. Biotin sulfoxide reductase, EC 1.-.-.-
   biotinate sulfoxide(1-) + hydron + NADPH(4-) => biotinate + H2O + NADP(3-)  (cytosol)
   Genes: JJELMMLE_03920
   Rhea 30535

65. NADP phosphatase, EC 3.1.3.-, 3.1.3.1, 3.1.3.2
   H2O + NADP(3-) => NAD(1-) + phosphate  (cytosol)
   Rhea 28050

66. Erythrose 4-phosphate dehydrogenase, EC 1.2.1.72
   D-erythrose 4-phosphate(2-) + H2O + NAD(1-) <=> 4-O-phosphonato-D-erythronate(3-) + 2 hydron + NADH(2-)  (cytosol)
   Genes: JJELMMLE_03183 or JJELMMLE_01888 or JJELMMLE_01492
   Rhea 12056

67. Erythronate 4-phosphate (4per) dehydrogenase, EC 1.1.1.290
   4-O-phosphonato-D-erythronate(3-) + NAD(1-) <=> hydron + NADH(2-) + (R)-3-hydroxy-2-oxo-4-(phosphonatoooxy)butanoate  (cytosol)
   Genes: JJELMMLE_02467
   Rhea 18829

68. Biotin sulfoxide reductase
   biotinate sulfoxide(1-) + hydron + NADH(2-) => biotinate + H2O + NAD(1-)  (cytosol)
   Genes: JJELMMLE_03920
   Rhea 30531

69. pyridoxine 5'-phosphate oxidase (anaerboic
   NAD(1-) + pyridoxine 5'-phosphate(2-) => hydron + NADH(2-) + pyridoxal 5'-phosphate(2-)  (cytosol)

70. flavin reductase, EC 1.5.1.30, 1.5.1.41
   hydron + NADPH(4-) + riboflavin => NADP(3-) + 1,5-dihydroriboflavin  (cytosol)
   Genes: JJELMMLE_04220 or (JJELMMLE_02993 and JJELMMLE_02992)
   Rhea 19377

71. dihydrofolate reductase, EC 1.5.1.3
   dihydrofolate(2-) + hydron + NADPH(4-) <=> NADP(3-) + (6S)-5,6,7,8-tetrahydrofolate(2-)  (cytosol)
   Genes: JJELMMLE_01713 or JJELMMLE_00047
   Rhea 15009

72. 2-dehydropantoate 2-reductase, EC 1.1.1.169
   2-dehydropantoate + hydron + NADPH(4-) => NADP(3-) + (R)-pantoate  (cytosol)
   Genes: JJELMMLE_00427 or JJELMMLE_04152
   Rhea 16233

73. flavin reductase (NAD), EC 1.5.1.36, 1.5.1.41
   hydron + NADH(2-) + riboflavin => NAD(1-) + 1,5-dihydroriboflavin  (cytosol)
   Genes: JJELMMLE_04220
   Rhea 31455

74. 7-cyano-7-deazaguanine reductase, EC 1.7.1.13
   3 hydron + 2 NADPH(4-) + 7-cyano-7-deazaguanine => 2 NADP(3-) + 7-ammoniomethyl-7-deazaguanine  (cytosol)
   Genes: JJELMMLE_04590
   Rhea 13409

75. 7-deaza-7-carboxyguanine synthase, EC 4.3.99.3
   5,6,7,8-tetrahydropterin-6-carboxylate + hydron => 7-carboxylato-7-deazaguanine + ammonium  (cytosol)
   Rhea 27974

76. 7-cyano-7-carbaguanine synthase, EC 6.3.4.20
   ATP(4-) + 7-carboxylato-7-deazaguanine + ammonium => ADP(3-) + H2O + hydron + phosphate + 7-cyano-7-deazaguanine  (cytosol)
   Genes: JJELMMLE_00449
   Rhea 27982

77. Dihydromonapterin reductase
   7,8-dihydromonapterin + hydron + NADPH(4-) => NADP(3-) + tetrahydromonapterin  (cytosol)
   Genes: JJELMMLE_01713

78. 2-succinyl-5-enolpyruvyl-6-hydroxy-3-cyclohexene-1-carboxylate synthase, EC 2.2.1.9
   2-oxoglutarate(2-) + hydron + isochorismate(2-) => (1R,2S,5S,6S)-2-(3-carboxylatopropanoyl)-5-[(1-carboxylatovinyl)oxy]-6-hydroxycyclohex-3-ene-1-carboxylate + CO2  (cytosol)
   Genes: JJELMMLE_02415
   Rhea 25593

79. 2-succinyl-6-hydroxy-2,4-cyclohexadiene 1-carboxylate synthase, EC 4.2.99.20
   (1R,2S,5S,6S)-2-(3-carboxylatopropanoyl)-5-[(1-carboxylatovinyl)oxy]-6-hydroxycyclohex-3-ene-1-carboxylate => (1R,6R)-2-(3-carboxylatopropanoyl)-6-hydroxycyclohexa-2,4-diene-1-carboxylate + pyruvate  (cytosol)
   Genes: JJELMMLE_02414
   Rhea 25597

80. O-succinylbenzoate-CoA synthase, EC 4.2.1.113
   (1R,6R)-2-(3-carboxylatopropanoyl)-6-hydroxycyclohexa-2,4-diene-1-carboxylate => H2O + 2-succinatobenzoate  (cytosol)
   Genes: JJELMMLE_02412
   Rhea 10196

81. 2-Octaprenyl-3-methyl-6-methoxy-1,4-benzoquinol hydroxylase (NADPHl)
   5-methoxy-2-methyl-3-octaprenylhydroquinone + hydron + NADPH(4-) + dioxygen => 3-demethylubiquinol-8 + H2O + NADP(3-)  (cytosol)
   Genes: JJELMMLE_00716

82. 2-Octaprenylphenol hydroxylase (NADPH)
   2-octaprenylphenol + hydron + NADPH(4-) + dioxygen => 3-(all-trans-octaprenyl)benzene-1,2-diol + H2O + NADP(3-)  (cytosol)
   Genes: JJELMMLE_03163
   Rhea 27790

83. alanine transaminase
   L-alanine + pyridoxal 5'-phosphate(2-) => pyridoxamine 5'-phosphate(1-) + pyruvate  (cytosol)
   Genes: JJELMMLE_00922 or JJELMMLE_02749
   Rhea 30023

84. pyridoxamine 5'-phosphate oxidase, EC 1.4.3.5
   H2O + dioxygen + pyridoxamine 5'-phosphate(1-) => hydrogen peroxide + ammonium + pyridoxal 5'-phosphate(2-)  (cytosol)
   Genes: JJELMMLE_01746
   Rhea 15817

85. D-alanine transaminase
   D-alanine + pyridoxal 5'-phosphate(2-) => pyridoxamine 5'-phosphate(1-) + pyruvate  (cytosol)
   Genes: JJELMMLE_02749 or JJELMMLE_00922
   Rhea 28562

86. hypothetical enyme, EC 3.1.3.74
   H2O + pyridoxamine 5'-phosphate(1-) => phosphate + pyridoxaminium(1+)  (cytosol)
   Rhea 25135

87. Pyridoxal 5-phosphate phosphatase, EC 3.1.3.74
   H2O + pyridoxal 5'-phosphate(2-) => phosphate + pyridoxal  (cytosol)
   Genes: JJELMMLE_00451 or JJELMMLE_04204 or JJELMMLE_00815 or JJELMMLE_00725
   Rhea 20533

88. O-Phospho-4-hydroxy-L-threonine:2-oxoglutarate aminotransferase, EC 2.6.1.52
   L-glutamate(1-) + (R)-3-hydroxy-2-oxo-4-(phosphonatoooxy)butanoate <=> 2-oxoglutarate(2-) + 4-(phosphonatooxy)-L-threonine(2-)  (cytosol)
   Genes: JJELMMLE_00965
   Rhea 16573

89. pantothenate kinase, EC 2.7.1.33
   ATP(4-) + (R)-pantothenate => (R)-4'-phosphonatopantothenate(3-) + ADP(3-) + hydron  (cytosol)
   Genes: JJELMMLE_04364
   Rhea 16373

90. Pyridoxine 5-phosphate phosphatase, EC 3.1.3.74
   H2O + pyridoxine 5'-phosphate(2-) => phosphate + pyridoxine  (cytosol)
   Genes: JJELMMLE_00815
   Rhea 25112

91. pyridoxine kinase, EC 2.7.1.35
   ATP(4-) + pyridoxine => ADP(3-) + hydron + pyridoxine 5'-phosphate(2-)  (cytosol)
   Genes: JJELMMLE_02618
   Rhea 25108

92. pyridoxine 5'-phosphate oxidase, EC 1.4.3.5
   dioxygen + pyridoxine 5'-phosphate(2-) => hydrogen peroxide + pyridoxal 5'-phosphate(2-)  (cytosol)
   Genes: JJELMMLE_01746
   Rhea 15149

93. nicotinamidase, EC 3.5.1.19
   H2O + nicotinamide => nicotinate + ammonium  (cytosol)
   Genes: JJELMMLE_01877
   Rhea 14545

94. nicotinic acid mononucleotide pyrophosphorylase, EC 6.3.4.21
   ATP(4-) + H2O + nicotinate + 5-O-phosphonato-alpha-D-ribofuranosyl diphosphate(5-) => ADP(3-) + nicotinate D-ribonucleotide(2-) + phosphate + diphosphate(3-)  (cytosol)
   Genes: JJELMMLE_00990
   Rhea 36163

95. thiazole phosphate synthesis
   ATP(4-) + L-cysteine zwitterion + 1-deoxy-D-xylulose 5-phosphate(2-) + L-tyrosine => p-hydroxybenzyl alcohol + 4-methyl-5-(2-phosphonatooxyethyl)thiazole(2-) + L-alanine + adenosine 5'-monophosphate(2-) + CO2 + H2O + hydron + diphosphate(3-)  (cytosol)
   Genes: JJELMMLE_03472

96. triphosphoribosyl-dephospho-CoA synthase, EC 2.4.2.52
   ATP(4-) + 3'-dephospho-CoA(2-) => 2'-(5-triphosphoribosyl)-3'-dephospho-CoA(6-) + adenine  (cytosol)
   Genes: JJELMMLE_00668
   Rhea 15117

97. thiamine-phosphate kinase, EC 2.7.4.16
   ATP(4-) + thiamine(1+) monophosphate(2-) => ADP(3-) + thiamine(1+) diphosphate(3-)  (cytosol)
   Genes: JJELMMLE_00419
   Rhea 15913

98. thiamin pyrophosphatase, EC 3.6.1, 3.6.1.-, 3.6.1.15
   H2O + thiamine(1+) diphosphate(3-) => hydron + phosphate + thiamine(1+) monophosphate(2-)  (cytosol)
   Genes: JJELMMLE_01242
   Rhea 27998

99. riboflavin synthase, EC 2.5.1.9
   2 6,7-dimethyl-8-(1-D-ribityl)lumazine => 5-amino-6-(D-ribitylamino)uracil + riboflavin  (cytosol)
   Genes: JJELMMLE_01771
   Rhea 20772

100. hydroxymethylpyrimidine kinase (ATP), EC 2.7.1.49
   4-amino-5-hydroxymethyl-2-methylpyrimidine + ATP(4-) => 4-amino-2-methyl-5-phosphonatooxymethylpyrimidine(2-) + ADP(3-) + hydron  (cytosol)
   Genes: JJELMMLE_02243 or JJELMMLE_02618
   Rhea 23096

101. phosphomethylpyrimidine kinase, EC 2.7.4.7
   4-amino-2-methyl-5-phosphonatooxymethylpyrimidine(2-) + ATP(4-) => 4-amino-2-methyl-5-diphosphonatooxymethylpyrimidine(3-) + ADP(3-)  (cytosol)
   Genes: JJELMMLE_02243
   Rhea 19893

102. 2-Methyl-4-amino-5-hydroxymethylpyrimidine diphosphatase
   4-amino-2-methyl-5-diphosphonatooxymethylpyrimidine(3-) + H2O => 4-amino-2-methyl-5-phosphonatooxymethylpyrimidine(2-) + hydron + phosphate  (cytosol)
   Genes: JJELMMLE_00451 or JJELMMLE_01242
   Rhea 27914

103. isochorismate synthase, EC 5.4.4.2
   chorismate(2-) <=> isochorismate(2-)  (cytosol)
   Genes: JJELMMLE_02416
   Rhea 18985

104. isochorismatase, EC 3.3.2.1
   H2O + isochorismate(2-) => 2,3-dihydroxy-2,3-dihydrobenzoate + pyruvate  (cytosol)
   Genes: JJELMMLE_00649

105. glutamate-1-semialdehyde aminotransferase, EC 5.4.3.8
   (S)-4-amino-5-oxopentanoic acid <=> 5-aminolevulinic acid  (cytosol)
   Genes: JJELMMLE_00152
   Rhea 14265

106. porphobilinogen synthase, EC 4.2.1.24
   2 5-aminolevulinic acid => 2 H2O + hydron + porphobilinogen(1-)  (cytosol)
   Genes: JJELMMLE_00376
   Rhea 24064

107. hydroxymethylbilane synthase, EC 2.5.1.61, 4.3.1.8
   H2O + 4 porphobilinogen(1-) => preuroporphyrinogen(8-) + 4 ammonium  (cytosol)
   Genes: JJELMMLE_04183
   Rhea 13185

108. uroporphyrinogen-III synthase, EC 4.2.1.75
   preuroporphyrinogen(8-) => H2O + uroporphyrinogen III(8-)  (cytosol)
   Genes: JJELMMLE_04182
   Rhea 18965

109. uroporphyrinogen methyltransferase, EC 2.1.1.107
   2 (S)-S-adenosyl-L-methionine + uroporphyrinogen III(8-) => 2 S-adenosyl-L-homocysteine zwitterion + precorrin-2(7-) + hydron  (cytosol)
   Genes: JJELMMLE_03719

110. 4-amino-4-deoxychorismate synthase, EC 2.6.1.85
   chorismate(2-) + L-glutamine => 4-amino-4-deoxychorismate(1-) + L-glutamate(1-)  (cytosol)
   Genes: JJELMMLE_01921 and JJELMMLE_03711
   Rhea 11672

111. 4-aminobenzoate synthase, EC 4.1.3.38
   4-amino-4-deoxychorismate(1-) => 4-aminobenzoate + hydron + pyruvate  (cytosol)
   Genes: JJELMMLE_01143 or JJELMMLE_04434
   Rhea 16201

112. dihydropteroate synthase, EC 2.5.1.15
   4-aminobenzoate + (2-amino-4-hydroxy-7,8-dihydropteridin-6-yl)methyl diphosphate(3-) => 7,8-dihydropteroate + diphosphate(3-)  (cytosol)
   Genes: JJELMMLE_03545

113. dihydrofolate synthase, EC 6.3.2.12, 6.3.2.17
   ATP(4-) + 7,8-dihydropteroate + L-glutamate(1-) => ADP(3-) + dihydrofolate(2-) + hydron + phosphate  (cytosol)
   Genes: JJELMMLE_02462
   Rhea 23584

114. p-aminobenzoyl-glutamate hydrolase
   N-(4-aminobenzoyl)-L-glutamate + H2O <=> 4-aminobenzoate + L-glutamate(1-)  (cytosol)
   Genes: JJELMMLE_01430 and JJELMMLE_01431
   Rhea 35495

115. gamma-glutamylcysteine synthetase, EC 6.3.2.2
   ATP(4-) + L-cysteine zwitterion + L-glutamate(1-) => ADP(3-) + L-gamma-glutamyl-L-cysteinate(1-) + hydron + phosphate  (cytosol)
   Genes: JJELMMLE_02908
   Rhea 13285

116. glutathione synthetase, EC 6.3.2.3
   ATP(4-) + L-gamma-glutamyl-L-cysteinate(1-) + glycine => ADP(3-) + glutathionate(1-) + hydron + phosphate  (cytosol)
   Genes: JJELMMLE_03208
   Rhea 13557

117. nicotinamide-nucleotide amidase, EC 3.5.1.42
   H2O + NMN(-) => ammonium + nicotinate D-ribonucleotide(2-)  (cytosol)
   Genes: JJELMMLE_02921
   Rhea 12400

118. NAD synthase (nh3), EC 6.3.1.5, 6.3.5.1
   ATP(4-) + deamido-NAD(2-) + ammonium => adenosine 5'-monophosphate(2-) + hydron + NAD(1-) + diphosphate(3-)  (cytosol)
   Genes: JJELMMLE_01848
   Rhea 21188

119. 1-Deoxy-D-xylulose kinase, EC 2.7.1
   ATP(4-) + 1-deoxy-D-xylulose => ADP(3-) + 1-deoxy-D-xylulose 5-phosphate(2-) + hydron  (cytosol)
   Genes: JJELMMLE_03933
   Rhea 27990

120. 3-methyl-2-oxobutanoate hydroxymethyltransferase, EC 2.1.2.11
   3-methyl-2-oxobutanoate + H2O + (6R)-5,10-methylenetetrahydrofolate(2-) => 2-dehydropantoate + (6S)-5,6,7,8-tetrahydrofolate(2-)  (cytosol)
   Genes: JJELMMLE_00130
   Rhea 11824

121. thiamine kinase, EC 2.7.1.89
   ATP(4-) + thiamine(1+) => ADP(3-) + hydron + thiamine(1+) monophosphate(2-)  (cytosol)
   Genes: JJELMMLE_01153
   Rhea 12012

122. Chorismate pyruvate lyase, EC 4.1.3.40
   chorismate(2-) => 4-hydroxybenzoate + pyruvate  (cytosol)
   Genes: JJELMMLE_04434 or JJELMMLE_01143
   Rhea 16505

123. L-aspartate oxidase
   L-aspartate(1-) + ubiquinone-8 => hydron + iminoaspartate + ubiquinol-8  (cytosol)
   Genes: JJELMMLE_02827
   Rhea 28683

124. quinolinate synthase, EC 2.5.1.72
   glycerone phosphate(2-) + iminoaspartate => 2 H2O + phosphate + quinolinate(2-)  (cytosol)
   Genes: JJELMMLE_00799
   Rhea 25888

125. L-aspartate oxidase, EC 1.5.99
   L-aspartate(1-) + fumarate(2-) => hydron + iminoaspartate + succinate(2-)  (cytosol)
   Genes: JJELMMLE_02827
   Rhea 30043

126. L-aspartate oxidase
   L-aspartate(1-) + menaquinone-8 => hydron + iminoaspartate + menaquinol-8  (cytosol)
   Genes: JJELMMLE_02827
   Rhea 29191

127. L-aspartate oxidase, EC 1.4.3.16
   L-aspartate(1-) + dioxygen => hydrogen peroxide + hydron + iminoaspartate  (cytosol)
   Genes: JJELMMLE_02827
   Rhea 25876

128. 2,3-dihydroxybenzoylserine hydrolase
   N-(2,3-dihydroxybenzoyl)-L-serinate + H2O => 2,3-dihydroxybenzoate + L-serine  (cytosol)

129. NMN nucleosidase, EC 3.2.2.14
   H2O + NMN(-) => hydron + nicotinamide + D-ribofuranose 5-phosphate(2-)  (cytosol)
   Rhea 23140

130. adenosylmethionine-8-amino-7-oxononanoate transaminase, EC 2.6.1.62
   (8S)-8-amino-7-oxononanoic acid zwitterion + (S)-S-adenosyl-L-methionine <=> S-adenosyl-4-methylthio-2-oxobutanoate + (7R,8S)-7,8-diammoniononanoate  (cytosol)
   Genes: JJELMMLE_00823

131. dethiobiotin synthase, EC 6.3.3.3
   ATP(4-) + CO2 + (7R,8S)-7,8-diammoniononanoate => ADP(3-) + (4R,5S)-dethiobiotin(1-) + 3 hydron + phosphate  (cytosol)
   Genes: JJELMMLE_00827
   Rhea 15805

132. glutathione hydralase (periplasmic), EC 3.4.19, 3.4.19.13
   glutathionate(1-) + H2O => L-cysteinylglycine zwitterion + L-glutamate(1-)  (periplasm)
   Genes: JJELMMLE_03801
   Rhea 28807

133. Malonyl-CoA methyltransferase
   (S)-S-adenosyl-L-methionine + malonyl-CoA(5-) => S-adenosyl-L-homocysteine zwitterion + malonyl-CoA methyl ester(4-)  (cytosol)
   Genes: JJELMMLE_00826

134. tyrosine lyase, EC 4.1.99.19
   (S)-S-adenosyl-L-methionine + NADPH(4-) + L-tyrosine => p-cresol + 5'-deoxyadenosine + dehydroglycinate + hydron + L-methionine + NADP(3-)  (cytosol)
   Genes: JJELMMLE_04379

135. carboxy-S-adenosyl-L-methionine synthase
   (S)-S-adenosyl-L-methionine + prephenate(2-) => S-adenosyl-S-carboxymethyl-L-homocysteine dizwitterion + H2O + keto-phenylpyruvate  (cytosol)
   Genes: JJELMMLE_01982

136. 4-Hydroxy-L-threonine kinase, EC 2.7.1
   4-hydroxy-L-threonine + ATP(4-) => ADP(3-) + hydron + 4-(phosphonatooxy)-L-threonine(2-)  (cytosol)
   Genes: JJELMMLE_00002
   Rhea 28787

137. GTP cyclohydrolase II (25drapp), EC 3.5.4.25
   GTP(4-) + 3 H2O => 2,5-diamino-6-(1-D-ribosylamino)pyrimidin-4(3H)-one 5'-phosphate(2-) + formate + 2 hydron + diphosphate(3-)  (cytosol)
   Genes: JJELMMLE_01367

138. GTP diphosphokinase, EC 2.7.6.5
   ATP(4-) + GTP(4-) => adenosine 5'-monophosphate(2-) + guanosine 3'-diphosphate 5'-triphosphate(7-) + hydron  (cytosol)
   Genes: JJELMMLE_03013
   Rhea 22088

139. guanosine 3'-diphosphate 5'-triphosphate 3'-diphosphatase, EC 3.1.7.2
   guanosine 3'-diphosphate 5'-triphosphate(7-) + H2O => GTP(4-) + diphosphate(3-)  (cytosol)
   Genes: JJELMMLE_04025
   Rhea 33055

140. GTP cyclohydrolase I, EC 3.5.4.16
   GTP(4-) + H2O => 7,8-dihydroneopterin 3'-triphosphate(4-) + formate + hydron  (cytosol)
   Genes: JJELMMLE_02313
   Rhea 17473

141. Dihydroneopterin triphosphate pyrophosphatase, EC 3.6.1.67
   7,8-dihydroneopterin 3'-triphosphate(4-) + H2O => 7,8-dihydroneopterin 3'-phosphate(2-) + hydron + diphosphate(3-)  (cytosol)
   Genes: JJELMMLE_01977 or JJELMMLE_00097
   Rhea 25302

142. dihydroneopterin triphosphate 2'-epimerase, EC 5.1.99.
   7,8-dihydroneopterin 3'-triphosphate(4-) <=> 7,8-dihydromonapterin 3-triphosphate(4-)  (cytosol)
   Genes: JJELMMLE_02450
   Rhea 28346

143. 6-carboxy-5,6,7,8-tetrahydropterin synthase, EC 4.1.2.50
   7,8-dihydroneopterin 3'-triphosphate(4-) + H2O => acetaldehyde + 5,6,7,8-tetrahydropterin-6-carboxylate + hydron + triphosphate(4-)  (cytosol)
   Genes: JJELMMLE_02994
   Rhea 27966

144. guanosine-3',5'-bis(diphosphate) 3'-diphosphatase, EC 3.1.7.2
   H2O + guanosine 3',5'-bis(diphosphate)(6-) => GDP(3-) + diphosphate(3-)  (cytosol)
   Genes: JJELMMLE_04025
   Rhea 14253

145. GDP diphosphokinase, EC 2.7.6.5
   ATP(4-) + GDP(3-) => adenosine 5'-monophosphate(2-) + hydron + guanosine 3',5'-bis(diphosphate)(6-)  (cytosol)
   Genes: JJELMMLE_03013 or JJELMMLE_04025
   Rhea 28098

Subsystem: Cofactor and Prosthetic Group Biosynthesis